Cardiolipin Biosynthesis CL(18:2(9Z,11Z)/16:0/20:4(5Z,8Z,11Z,14Z)/18:2(9Z,11Z)) (PW299625)

Organism: Mus musculus
Category: Metabolic
Propagated by homology from PW218136

Reactions among these elements:
1. Dihydroxyacetone phosphate + NADH => Glycerol 3-phosphate + NAD; catalysed by Glycerol-3-phosphate dehydrogenase [NAD(+)], cytoplasmic (Gpd1)

Proteins:
Glycerol-3-phosphate dehydrogenase [NAD(+)], cytoplasmic (Gpd1, P13707); Glycerol-3-phosphate dehydrogenase [NAD(+)], cytoplasmic (Gpd1, Q5DTS5); 1-Acyl-sn-glycerol-3-phosphate acyltransferase epsilon (Agpat5, Q9D1E8); 1-acyl-sn-glycerol-3-phosphate acyltransferase epsilon (Agpat5, Q8CGN6); Phosphatidate cytidylyltransferase 2 (Cds2, Q99L43); Phosphatidate cytidylyltransferase 2 (Cds2, Q6NSU1); CDP-diacylglycerol--glycerol-3-phosphate 3-phosphatidyltransferase, mitochondrial (Pgs1, Q8BHF7); CDP-diacylglycerol--glycerol-3-phosphate 3-phosphatidyltransferase, mitochondrial (Pgs1, Q8R4R7); Phosphatidylglycerophosphatase and protein-tyrosine phosphatase 1 (Ptpmt1, Q66GT5); Phosphatidylglycerophosphatase and protein-tyrosine phosphatase 1 (Ptpmt1, Q9D622); Glycerol-3-phosphate acyltransferase; Cardiolipin synthase

Genes in the diagram:
Gpam, Crls1

Metabolites:
(9Z,11Z)-Octadecadienoyl-CoA; Coenzyme A; Cytidine monophosphate; Cytidine triphosphate; Dihydroxyacetone phosphate; Glycerol 3-phosphate; Hydrogen Ion; NAD; NADH; PG(16:0/16:0); Phosphate; Pyrophosphate; Water

Description:
Cardiolipin (CL) is an important component of the inner mitochondrial membrane where it constitutes about 20% of the total lipid composition. It is essential for the optimal function of numerous enzymes that are involved in mitochondrial energy metabolism (Wikipedia). Cardiolipin biosynthesis occurs mainly in the mitochondria, but there also exists an alternative synthesis route for CDP-diacylglycerol that takes place in the endoplasmic reticulum. This second route may supplement this pathway. All membrane-localized enzymes are coloured dark green in the image. First, dihydroxyacetone phosphate (or glycerone phosphate) from glycolysis is used by the cytosolic enzyme glycerol-3-phosphate dehydrogenase [NAD(+)] to synthesize sn-glycerol 3-phosphate. Second, the mitochondrial outer membrane enzyme glycerol-3-phosphate acyltransferase esterifies an acyl-group to the sn-1 position of sn-glycerol 3-phosphate to form 1-acyl-sn-glycerol 3-phosphate (lysophosphatidic acid or LPA). Third, the enzyme 1-acyl-sn-glycerol-3-phosphate acyltransferase converts LPA into phosphatidic acid (PA or 1,2-diacyl-sn-glycerol 3-phosphate) by esterifying an acyl-group to the sn-2 position of the glycerol backbone. PA is then transferred to the inner mitochondrial membrane to continue cardiolipin synthesis. Fourth, magnesium-dependent phosphatidate cytidylyltransferase catalyzes the conversion of PA into CDP-diacylglycerol. Fifth, CDP-diacylglycerol--glycerol-3-phosphate 3-phosphatidyltransferase synthesizes phosphatidylglycerophosphate (PGP). Sixth, phosphatidylglycerophosphatase and protein-tyrosine phosphatase dephosphorylates PGP to form phosphatidylglycerol (PG). Last, cardiolipin synthase catalyzes the synthesis of cardiolipin by transferring a phosphatidyl group from a second CDP-diacylglycerol to PG. It requires a divalent metal cation cofactor.